One subsystem of Path2Models BMID000000141508, a genome-scale metabolic model of Thermoanaerobacterium thermosaccharolyticum (strain ATCC 7956 / DSM 571 / NCIB 9385 / NCA 3814): 6 reactions.
The model assigns no subsystems; reactions are grouped by the KEGG pathway of their KEGG reaction, so a group may be only a fragment of its pathway. Arrows are two-way because the pipeline did not curate directions.

1. 4,5:9,10-diseco-3-hydroxy-5,9,17-trioxoandrosta-1(10),2-diene-4-oate hydrolase ( (2Z,4Z)-2-hydroxyhexa-2,4-dienoate-forming), EC 3.7.1.17
   H2O + 3-Hydroxy-5,9,17-trioxo-4,5:9,10-disecoandrosta-1(10),2-dien-4-oate <=> H(+) + 2-Hydroxy-cis-hex-2,4-dienoate + 9,17-dioxo-1,2,3,4,10,19-hexanorandrostan-5-oate  (intracellular)
   KEGG R09883

2. 3,4-Dihydroxy-9,10-secoandrosta-1,3,5(10)-triene-9,17-dione:oxygen 4,5-oxidoreductase (decyclizing), EC 1.13.11.25
   H(+) + 3-Hydroxy-5,9,17-trioxo-4,5:9,10-disecoandrosta-1(10),2-dien-4-oate <=> 3,4-dihydroxy-9,10-secoandrosta-1,3,5(10)-triene-9,17-dione + dioxygen  (intracellular)
   KEGG R04597

3. 3-hydroxy-9,10-secoandrosta-1,3,5(10)-triene-9,17-dione,FMNH2:oxygen oxidoreductase, EC 1.14.14.12
   H(+) + H2O + 3,4-dihydroxy-9,10-secoandrosta-1,3,5(10)-triene-9,17-dione + flavin mononucleotide <=> FMNH2 + dioxygen + 3-hydroxy-9,10-secoandrosta-1,3,5(10)-triene-9,17-dione  (intracellular)
   KEGG R09819

4. R09885
   3-hydroxy-9,10-secoandrosta-1,3,5(10)-triene-9,17-dione <=> 9alpha-hydroxyandrosta-1,4-diene-3,17-dione  (intracellular)
   KEGG R09885

5. androsta-1,4-diene-3,17-dione,NADH:oxygen oxidoreductase (9alpha-hydroxylating), EC 1.14.13.142
   H2O + 9alpha-hydroxyandrosta-1,4-diene-3,17-dione + NAD(+) <=> H(+) + NADH(2-) + androsta-1,4-diene-3,17-dione + dioxygen  (intracellular)
   KEGG R09860

6. androstenedione:acceptor Delta1-oxidoreductase, EC 1.3.99.4
   androstenedione + an oxidized electron acceptor <=> AH2 + androsta-1,4-diene-3,17-dione  (intracellular)
   KEGG R09884

Subsystem: Steroid degradation